SRR9275130.asm1 (Gibbons-Lab/2021_microbiome_course_data): Polyprenyl Metabolism
Organism: an organism or community that the file does not name
8 reactions and 4 genes.
The model file names no subsystems; reactions are grouped by the subsystem or pathway that their identifiers have in BiGG, VMH, KEGG or MetaCyc, so a group may be only a fragment of its pathway.

- 2-C-methyl-D-erythritol 2,4-cyclodiphosphate + 2 Reduced ferredoxin => 2 Oxidized ferredoxin + H2O + Hmbpp c in the cytosol. HMEDS, encoded by k141_152_11.
- 2 H+ + Hmbpp c + NADH => H2O + Isopentenyl diphosphate + NAD+ in the cytosol. HMEDR, encoded by k141_57_16.
- Farnesyl diphosphate + 7 Isopentenyl diphosphate => (E,E,E,E,E,E,E,Z,Z) Decaprenyl diphosphate + 7 Diphosphate in the cytosol. DCPDPS, no gene assigned. MetaNetX MNXR97190.
- (E,E,E,E,E,E,E,Z,Z) Decaprenyl diphosphate + Isopentenyl diphosphate + H+ => Diphosphate + Undecaprenyl diphosphate in the cytosol. UDPDPS2, encoded by k141_117_41. MetaNetX MNXR105053.
- Farnesyl diphosphate + 7 Isopentenyl diphosphate => All trans Decaprenyl diphosphate + 7 Diphosphate in the cytosol. Decaprenyl synthase (EC 2.5.1.91), encoded by k141_117_41 or k141_174_82. Rhea 27802, 27803; KEGG R09249; MetaNetX MNXR97778.
- All trans Decaprenyl diphosphate + Isopentenyl diphosphate + H+ => Diphosphate + Undecaprenyl diphosphate in the cytosol. Undecaprenyl-diphosphate synthase, encoded by k141_117_41. MetaNetX MNXR105052.
- Geranylgeranyl diphosphate + 7 Isopentenyl diphosphate + H+ => 7 Diphosphate + Undecaprenyl diphosphate in the cytosol. IPDPUDCT, encoded by k141_117_41.
- 2-C-methyl-D-erythritol 2,4-cyclodiphosphate + H+ => 1-hydroxy-2-methyl-2-(E)-butenyl 4-diphosphate + H2O in the cytosol. 2C-methyl-D-erythritol 2,4 cyclodiphosphate dehydratase, encoded by k141_152_11. MetaNetX MNXR101447.